Murein Biosynthesis in an organism or community that the file does not name
Subsystem of bin.3.orig (franciscozorrilla/metaGEM), a genome-scale metabolic model of an organism or community that the file does not name. It holds 3 reactions and 1 gene.
The model file names no subsystems; reactions are grouped by the subsystem or pathway that their identifiers have in BiGG, VMH, KEGG or MetaCyc, so a group may be only a fragment of its pathway.

1. Murein polymerizing transglycosylase (MPTG)
   2 Undecaprenyl-diphospho-N-acetylmuramoyl-(N-acetylglucosamine)-L-ala-D-glu-meso-2,6-diaminopimeloyl-D-ala-D-ala [cytosol] => 2 H+ [cytosol] + 2 Undecaprenyl diphosphate [cytosol] + Two linked disacharide pentapeptide murein units (uncrosslinked, middle of chain) [periplasm]

2. Murein crosslinking transpeptidase 1B:(A2pm->A2pm) (periplasm) (MCTP1Bpp)
   Two linked disacharide pentapeptide murein units (uncrosslinked, middle of chain) => D-Alanyl-D-alanine + Two disacharide linked murein units, pentapeptide corsslinked tripeptide (A2pm->A2pm) (middle of chain)  (periplasm)
   Genes: NODE_55_length_17518_cov_3_263987

3. Murein L,D-carboxypeptidase (murein5px3p) (periplasm) (MLDCP3App), EC 3.4.17.13
   H2O + Two disacharide linked murein units, pentapeptide corsslinked tripeptide (A2pm->A2pm) (middle of chain) => D-Alanyl-D-alanine + Two disacharide linked murein units, tripeptide crosslinked tripeptide (A2pm->A2pm) (middle of chain)  (periplasm)